One subsystem of Bacteroides uniformis ATCC 8492 (zimmmermann-kogadeeva-group/GEMsembler), a genome-scale metabolic model of Bacteroides uniformis ATCC 8492: 25 reactions and 19 genes.

1. Carbamoyl-Phosphate Synthase (Glutamine-Hydrolysing), EC 6.3.5.5
   2 ATP + L-glutamine + H2O + Bicarbonate → 2 ADP + Carbamoyl phosphate + L-glutamate(1-) + 2 H+ + phosphate  (cytoplasm)
   Genes: (411479.10.peg.2023 and 411479.10.peg.2024) or 411479.10.peg.2961
   KEGG R00575

2. aspartate carbamoyltransferase, EC 2.1.3.2
   L-aspartate(1-) + Carbamoyl phosphate → N-Carbamoyl-L-aspartate + H+ + phosphate  (cytoplasm)
   Genes: 411479.10.peg.2704
   KEGG R01397

3. Dihydroorotase, EC 3.5.2.3
   (S)-dihydroorotate + H2O ⇌ N-Carbamoyl-L-aspartate + H+  (cytoplasm)
   Genes: 411479.10.peg.1579
   KEGG R01993

4. CTP Synthase (Glutamine), EC 6.3.4.2
   ATP + L-glutamine + H2O + UTP → ADP + CTP + L-glutamate(1-) + 2 H+ + phosphate  (cytoplasm)
   Genes: 411479.10.peg.2738
   KEGG R00573

5. dihydoorotic acid dehydrogenase (quinone8), EC 1.3.5.2
   (S)-dihydroorotate + Ubiquinone-8 → Orotate + Ubiquinol-8  (cytoplasm)
   Genes: 411479.1.peg.2103 and 411479.1.peg.2104

6. Orotidine-5-phosphate pyrophosphate phosphoribosyltransferase, EC 2.4.2.10
   Orotate + 5-Phospho-alpha-D-ribose 1-diphosphate → Orotidine 5-phosphate + Diphosphate  (cytoplasm)
   Genes: 411479.10.peg.726

7. Orotidine-5-Phosphate Decarboxylase, EC 4.1.1.23
   H+ + Orotidine 5-phosphate → CO2 + UMP  (cytoplasm)
   Genes: 411479.10.peg.83
   KEGG R00965

8. dihydroorotic acid (menaquinone-8), EC 1.3.5.2
   (S)-dihydroorotate + Menaquinone 8 → Menaquinol 8 + Orotate  (cytoplasm)
   Genes: 411479.10.peg.2103 and 411479.10.peg.2104

9. Fumarate dependent DHORD, EC 1.3.98.1
   (S)-dihydroorotate + Fumarate → Orotate + Succinate  (cytoplasm)

10. (S)-Dihydroorotateoxygen oxidoreductase, EC 1.3.3.1
   (S)-dihydroorotate + O2 → Hydrogen peroxide + Orotate  (cytoplasm)
   Genes: 411479.1.peg.2103 and 411479.1.peg.2104

11. Uridine Kinase (ATP:Uridine), EC 2.7.1.213, 2.7.1.48
   ATP + Uridine → ADP + H+ + UMP  (cytoplasm)
   Genes: 411479.1.peg.3408 or 411479.1.peg.4016
   KEGG R00964

12. cytidine kinase (dCTP:Cytidine), EC 2.7.1.48
   Cytidine + dCTP → CMP + dCDP + H+  (cytoplasm)
   Genes: 411479.1.peg.4016

13. cytidine kinase (dUTP:Cytidine), EC 2.7.1.48
   Cytidine + dUTP → CMP + dUDP + H+  (cytoplasm)
   Genes: 411479.1.peg.4016

14. cytidine kinase (dATP:Cytidine), EC 2.7.1.48
   Cytidine + dATP → CMP + dADP + H+  (cytoplasm)
   Genes: 411479.1.peg.4016

15. cytidine kinase (dGTP:Cytidine), EC 2.7.1.48
   Cytidine + dGTP → CMP + dGDP + H+  (cytoplasm)
   Genes: 411479.1.peg.4016

16. cytidine kinase (dTTP:Cytidine), EC 2.7.1.48
   Cytidine + dTTP → CMP + dTDP + H+  (cytoplasm)
   Genes: 411479.1.peg.4016

17. uridine kinase (GTP:Uridine), EC 2.7.1.48
   GTP + Uridine → GDP + H+ + UMP  (cytoplasm)
   Genes: 411479.1.peg.3408 or 411479.1.peg.4016
   KEGG R00968

18. Urik3, EC 2.7.1.48
   ITP(3-) + Uridine → H+ + IDP(3-) + UMP  (cytoplasm)
   Genes: 411479.1.peg.3408 or 411479.1.peg.4016
   KEGG R00970

19. uridine kinase (UTP:Uridine), EC 2.7.1.48
   Uridine + UTP → H+ + UDP + UMP  (cytoplasm)
   Genes: 411479.1.peg.4016

20. uridine kinase (dCTP:Uridine), EC 2.7.1.48
   dCTP + Uridine → dCDP + H+ + UMP  (cytoplasm)
   Genes: 411479.1.peg.4016

21. uridine kinase (dUTP:Uridine), EC 2.7.1.48
   dUTP + Uridine → dUDP + H+ + UMP  (cytoplasm)
   Genes: 411479.1.peg.4016

22. uridine kinase (dATP:Uridine), EC 2.7.1.48
   dATP + Uridine → dADP + H+ + UMP  (cytoplasm)
   Genes: 411479.1.peg.4016

23. uridine kinase (dGTP:Uridine), EC 2.7.1.48
   dGTP + Uridine → dGDP + H+ + UMP  (cytoplasm)
   Genes: 411479.1.peg.4016

24. uridine kinase (dTTP:Uridine), EC 2.7.1.48
   dTTP + Uridine → dTDP + H+ + UMP  (cytoplasm)
   Genes: 411479.1.peg.4016

25. yUMP synthetase, EC 4.2.1.70
   alpha-D-Ribose 5-phosphate + uracil ⇌ H2O + Pseudouridine 5-phosphate  (cytoplasm)
   Genes: (411479.1.peg.1482 and 411479.1.peg.2394 and 411479.1.peg.744) or (411479.1.peg.60 and 411479.1.peg.797)

Subsystem: Pyrimidine synthesis